445970.5 (emmamglass/ProbioticsAndWomensHealth): Exchange and demand reactions
Organism: Alistipes putredinis DSM 17216
52 reactions.

Boundary reactions, extracellular, both ways: L-Valine; Phosphate; Tetrathionate; L-Proline; Quinolinate; Deoxycytidine; Ca2+; L-Methionine; L-Tyrosine; Citrulline; Folate; PAN; Deoxyadenosine; Mn2+; Cl-; L-Tryptophan; Mg; BIOT; Co2+; Guanosine; D-Fructose; Riboflavin; K+; L-Phenylalanine; Na+; Nicotinamide; Thiamin; 3-Oxalomalate; Fe2+; Pyridoxol; L-Leucine; L-Histidine; L-Glutamate; Oxaloacetate; H+; H2O; Citrate; Sulfite; methymenaquinol 7; L-Alanine; L-Arginine; L-Asparagine; L-Aspartate; L-Cysteine; L-Glutamine; Glycine; L-Isoleucine; L-Lysine; L-Serine; L-Threonine; D-Glucose.
Boundary reactions, cytosol, leaves the system: Biomass.